bin_176 (David-Lee86/min-com-choc): citrate lyase activation
Organism: an organism or community that the file does not name
5 reactions and 4 genes.

- 3'-dephospho-CoA + ATP → 2'-(5''-triphospho-α-D-ribosyl)-3'-dephospho-CoA + adenine in the cytosol. triphosphoribosyl-dephospho-CoA synthase, encoded by (bin_176_contig5_50110_50367_+) or (bin_176_contig5_49436_49807_+) or (bin_176_contig5_49179_49439_+).
- 2'-(5''-triphospho-α-D-ribosyl)-3'-dephospho-CoA + an apo [citrate-lyase acyl-carrier protein] → a holo [citrate lyase acyl-carrier protein] + diphosphate in the cytosol. 2'-(5''-phosphoribosyl)-3'-dephospho-CoA transferase, encoded by (bin_176_contig5_50110_50367_+) or (bin_176_contig5_49436_49807_+) or (bin_176_contig5_49179_49439_+).
- a holo [citrate lyase acyl-carrier protein] + acetate + ATP → an acetyl-holo [citrate lyase acyl-carrier protein] + diphosphate + AMP in the cytosol. [citrate (pro-3S)-lyase] ligase, encoded by bin_176_contig5_45240_46304_+.
- an acetyl-holo [citrate lyase acyl-carrier protein] + H2O → a holo [citrate lyase acyl-carrier protein] + acetate + H+ in the cytosol. [citrate-(pro-3S)-lyase] thiolesterase, no gene assigned.
- a holo [citrate lyase acyl-carrier protein] + S-acetyl phosphopantetheine → an acetyl-holo [citrate lyase acyl-carrier protein] + 4'-phosphopantetheine in the cytosol. S-acetyl phosphopantetheine:deacetyl citrate lyase S-acetyltransferase, no gene assigned.